Propanoate metabolism in Saccharomyces cerevisiae S288C
Subsystem of The Consensus Genome-Scale Metabolic Model of Yeast (vttresearch/Comp2GPR), a genome-scale metabolic model of Saccharomyces cerevisiae S288C. It holds 4 reactions and 3 genes.

1. 2-methylcitrate synthase, EC 2.3.3.1
   H2O + oxaloacetate + propionyl-CoA → 2-methylcitrate + coenzyme A + H+  (mitochondrion)
   Genes: CIT3 [YPR001W]
   Evidence: PMID 16332871
   KEGG R00931; MetaNetX MNXR101417

2. aconitase, EC 4.2.1.79
   2-methylcitrate ⇌ (2S,3R)-3-hydroxybutane-1,2,3-tricarboxylic acid  (mitochondrion)
   Genes: PDH1 [YPR002W]
   Evidence: PMID 16332871
   MetaNetX MNXR95385

3. methylisocitrate lyase, EC 4.1.3.30
   (2S,3R)-3-hydroxybutane-1,2,3-tricarboxylic acid → pyruvate + succinate  (mitochondrion)
   Genes: ICL2 [YPR006C]
   Evidence: PMID 16332871
   KEGG R00409; MetaNetX MNXR101415

4. methylglyoxal synthase
   dihydroxyacetone phosphate → methylglyoxal + phosphate  (cytoplasm)
   KEGG R01016; MetaNetX MNXR101551